EMBL GEMs Mycoplasma columborale ATCC 29258: Exchange and demand reactions
Organism: Mycoplasma columborale ATCC 29258
70 reactions.

Boundary reactions, extracellular space, both ways: D-Glucose; H2O; H+; L-Leucine; Chloride; Acetaldehyde; Acetate; Riboflavin; Ammonium; D-Alanine; L-Glutamine; L-Threonine; L-Arginine; AMP; Cys-Gly; Maltotriose; N-Acetyl-D-glucosamine(anhydrous)N-Acetylmuramic acid; L-Lysine; L-Aspartate; L-Phenylalanine; Potassium; L-Proline; Butyrate (n-C4:0); Benzoate; Calcium; Magnesium; Mn2+; Co2+; Zinc; CO2; Cu2+; O2; Deoxyadenosine; Deoxyinosine; Deoxyribose; Fe2+; Folate; D-Fructose; Sn-Glycero-3-phosphoethanolamine; Galactitol; D-Glucosamine; Glycerol 3-phosphate; D-Glyceraldehyde; Glycerol; Guanosine; Hydrogen sulfide; L-Histidine; Hypoxanthine; L-Isoleucine; D-Mannose 6-phosphate; D-Mannose; Melibiose; L methionine R oxide; Undecaprenyl-diphospho-N-acetylmuramoyl-(N-acetylglucosamine)-L-ala-D-glu-meso-2,6-diaminopimeloyl-D-ala-D-ala; Nicotinate; NMN; UMP; N Ribosylnicotinamide C11H15N2O5; (R)-Pantothenate; Pullulan (n=1200 repeat units, alpha-1,4 and alph-1,6 bounds); Sulfate; L-Tryptophan; L-Tyrosine; L-Valine; Raffinose; Urea; Sucrose; Thiamin; Trehalose; Uracil.